A KEGG organism pathway
Organism: Cellulomonas sp. C5510 (Prokaryotes > Bacteria > Actinomycetota > Cellulomonas)
Projected from a reference pathway through KEGG orthologs, so not all of it need apply to this organism.

Reaction sequence 1:
1. alpha-D-Galactose => alpha-D-Galactose 1-phosphate. ATP + alpha-D-Galactose <=> ADP + alpha-D-Galactose 1-phosphate (R01092, EC 2.7.1.6). Catalysed by galactokinase: galK (K5O09_14295).
2. alpha-D-Galactose 1-phosphate <=> UDP-alpha-D-galactose. UDP-glucose + alpha-D-Galactose 1-phosphate <=> D-Glucose 1-phosphate + UDP-alpha-D-galactose (R00955, EC 2.7.7.12). Catalysed by UDPglucose--hexose-1-phosphate uridylyltransferase: galT (K5O09_14290).

Reaction sequence 2:
1. UDP-glucose <=> UDP-alpha-D-galactose (R00291, EC 5.1.3.2). Catalysed by UDP-glucose 4-epimerase: galE (K5O09_15720).
2. UDP-alpha-D-galactose <=> UDP-alpha-D-galactofuranose (R00505, EC 5.4.99.9). Catalysed by UDP-galactopyranose mutase: glf (K5O09_15395).

Further reactions:
D-Tagatose 6-phosphate <=> D-Tagatose 1,6-bisphosphate. D-Tagatose 6-phosphate + ATP <=> D-Tagatose 1,6-bisphosphate + ADP (R03236, EC 2.7.1.11). Catalysed by ATP-dependent phosphofructokinase / diphosphate-dependent phosphofructokinase: K5O09_10515.
D-Galactose <=> D-Tagatose (R13545, EC 5.3.1.4). Catalysed by L-arabinose isomerase: araA (K5O09_01685).
alpha-D-Glucose <=> alpha-D-Glucose 6-phosphate. ATP + alpha-D-Glucose <=> ADP + alpha-D-Glucose 6-phosphate (R01786, EC 2.7.1.2). Catalysed by glucokinase: K5O09_08545.
Galactan => D-Galactose. Galactan + H2O <=> D-Galactose + Galactan (R01105, EC 3.2.1.23). Catalysed by beta-galactosidase: K5O09_08850, K5O09_12385, K5O09_16795, K5O09_17080.
alpha-D-Galactosyl-(1->3)-1D-myo-inositol <=> D-Galactose + myo-Inositol. alpha-D-Galactosyl-(1->3)-1D-myo-inositol + H2O <=> myo-Inositol + D-Galactose (R01194, EC 3.2.1.22). Catalysed by alpha-galactosidase: K5O09_08845.
Raffinose => Sucrose. Raffinose + H2O <=> D-Galactose + Sucrose (R01103, EC 3.2.1.22). Catalysed by alpha-galactosidase: K5O09_08845.
Sucrose => D-Glucose + D-Fructose. Sucrose + H2O <=> D-Fructose + D-Glucose (R00801, EC 3.2.1.10, 3.2.1.20). Catalysed by oligo-1,6-glucosidase: K5O09_05220; alpha-glucosidase: K5O09_00200, K5O09_12130, K5O09_12155, K5O09_13540.
Melibiose => D-Galactose + D-Glucose. Melibiose + H2O <=> D-Galactose + D-Glucose (R01101, EC 3.2.1.22). Catalysed by alpha-galactosidase: K5O09_08845.
Stachyose => D-Galactose + Raffinose. Stachyose + H2O <=> Raffinose + D-Galactose (R03634, EC 3.2.1.22). Catalysed by alpha-galactosidase: K5O09_08845.
D-Gal alpha 1->6D-Gal alpha 1->6D-Glucose => Melibiose + D-Galactose. D-Gal alpha 1->6D-Gal alpha 1->6D-Glucose + H2O <=> D-Galactose + Melibiose (R05549, EC 3.2.1.22). Catalysed by alpha-galactosidase: K5O09_08845.
D-Glucose 1-phosphate <=> UDP-glucose. UTP + D-Glucose 1-phosphate <=> Diphosphate + UDP-glucose (R00289, EC 2.7.7.9). Catalysed by UTP--glucose-1-phosphate uridylyltransferase: K5O09_18020.
D-Glucose 1-phosphate <=> alpha-D-Glucose 6-phosphate (R00959, EC 5.4.2.2). Catalysed by phosphoglucomutase: pgm (K5O09_00930).
3-beta-D-Galactosyl-sn-glycerol <=> Glycerol + D-Galactose. 3-beta-D-Galactosyl-sn-glycerol + H2O <=> D-Galactose + Glycerol (R01104, EC 3.2.1.22). Catalysed by alpha-galactosidase: K5O09_08845.
Epimelibiose <=> D-Mannose + D-Galactose. Epimelibiose + H2O <=> D-Mannose + D-Galactose (R01329, EC 3.2.1.22). Catalysed by alpha-galactosidase: K5O09_08845.
Melibiitol <=> D-Sorbitol + D-Galactose. Melibiitol + H2O <=> D-Sorbitol + D-Galactose (R02926, EC 3.2.1.22). Catalysed by alpha-galactosidase: K5O09_08845.

Name of this pathway: Galactose metabolism - Cellulomonas sp. C5510
KEGG pathway celc00052
Class: Metabolism > Carbohydrate metabolism

Modules complete in this genome:
UDP-Gal biosynthesis, Gal => UDP-Gal (M00554)
UDP-Galf biosynthesis, UDP-Glc => UDP-Galf (M01004)
